AGORA2 Anaerococcus tetradius MJR8151: Valine, leucine, and isoleucine metabolism
Organism: Anaerococcus tetradius MJR8151
20 reactions and 9 genes.

1. (R)-2,3-Dihydroxy-3-methylpentanoate:NADP+ oxidoreductase, EC 1.1.1.86
   (R)-2,3-Dihydroxy-3-methylpentanoate + NADP+ ⇌ (R)-3-Hydroxy-3-methyl-2-oxopentanoate + H+ + NADPH  (cytosol)
   Genes: HMPREF3200_RS00880
   MetaNetX MNXR83171

2. (S)-2-Aceto-2-hydroxybutanoate isomerase, EC 1.1.1.86, 5.4.99.3
   (S)-2-Aceto-2-hydroxybutanoate ⇌ (R)-3-Hydroxy-3-methyl-2-oxopentanoate  (cytosol)
   Genes: HMPREF3200_RS00880
   MetaNetX MNXR76597

3. acyl-CoA dehydrogenase (Isobutiryl-CoA), EC 1.3.8.1
   2 isobutyryl-CoA(4-) + O2 → 2 2-Methylprop-2-enoyl-CoA + 2 H2O  (cytosol)
   Genes: HMPREF3200_RS09510 or HMPREF3200_RS07150
   MetaNetX MNXR428

4. dihydroxy-acid dehydratase (2,3-dihydroxy-3-methylbutanoate), EC 4.2.1.9
   (R)-2,3-Dihydroxy-3-methylbutanoate → 3-methyl-2-oxobutanoate + H2O  (cytosol)
   Genes: HMPREF3200_RS00885
   MetaNetX MNXR68691

5. Valine Transaminase, EC 2.6.1.42, 2.6.1.6
   2-Oxoglutarate + L-valine ⇌ 3-methyl-2-oxobutanoate + L-glutamate  (cytosol)
   Genes: HMPREF3200_RS00330
   KEGG R01214; MetaNetX MNXR96230

6. Isoleucine Transaminase, EC 2.6.1.42
   2-Oxoglutarate + L-isoleucine ⇌ 3-methyl-2-oxopentanoate + L-glutamate  (cytosol)
   Genes: HMPREF3200_RS00330
   Rhea 24804; KEGG R02199; MetaNetX MNXR96228

7. 2-oxoisovalerate dehydrogenase (acylating; 3-methyl-2-oxopentanoate), EC 1.2.1.25
   3-methyl-2-oxopentanoate + CoA + NAD+ → 2-methylbutanoyl-CoA(4-) + CO2 + NADH  (cytosol)
   MetaNetX MNXR79602

8. (S)-2-methylbutanoyl-CoA:oxygen 2,3-oxidoreductase, EC 1.3.8.1
   2 2-methylbutanoyl-CoA(4-) + O2 → 2 2-methylcrotonoyl-CoA(4-) + 2 H2O  (cytosol)
   Genes: HMPREF3200_RS09510 or HMPREF3200_RS07150
   MetaNetX MNXR79601

9. Leucine Transaminase, EC 2.6.1.42, 2.6.1.6, 2.6.1.67
   2-Oxoglutarate + L-leucine ⇌ 4-methyl-2-oxopentanoate + L-glutamate  (cytosol)
   Genes: HMPREF3200_RS00330
   Rhea 18324; KEGG R01090; MetaNetX MNXR96229

10. 2-oxoisovalerate dehydrogenase (acylating; 4-methyl-2-oxopentaoate), EC 1.2.1.25
   4-methyl-2-oxopentanoate + CoA + NAD+ ⇌ CO2 + Isovaleryl-CoA + NADH  (cytosol)
   MetaNetX MNXR3955

11. Dihydroxy-acid dehydratase (2,3-dihydroxy-3-methylpentanoate), EC 4.2.1.9
   (R)-2,3-Dihydroxy-3-methylpentanoate → 3-methyl-2-oxopentanoate + H2O  (cytosol)
   Genes: HMPREF3200_RS00885
   MetaNetX MNXR79704

12. ketol-acid reductoisomerase (2,3-dihydroxy-3-methylbutanoate), EC 1.1.1.86
   (R)-2,3-Dihydroxy-3-methylbutanoate + NADP+ ⇌ (S)-2-Acetolactate + H+ + NADPH  (cytosol)
   Genes: HMPREF3200_RS00880
   MetaNetX MNXR69294

13. 2-Acetolactate pyruvate-lyase (carboxylating), EC 2.2.1.6
   (S)-2-Acetolactate + Thiamine diphosphate ⇌ Hydroxy ethyl Thiamin diphosphate + Pyruvate  (cytosol)
   Genes: HMPREF3200_RS00875 and HMPREF3200_RS00870
   MetaNetX MNXR70454

14. (S)-2-Aceto-2-hydroxybutanoate pyruvate-lyase (carboxylating), EC 2.2.1.6
   2-Oxobutanoate + Hydroxy ethyl Thiamin diphosphate ⇌ (S)-2-Aceto-2-hydroxybutanoate + Thiamine diphosphate  (cytosol)
   Genes: HMPREF3200_RS00870 and HMPREF3200_RS00875
   MetaNetX MNXR79679

15. pyruvatethiamin diphosphate acetaldehydetransferase, EC 2.2.1.6
   H+ + Pyruvate + Thiamine diphosphate → CO2 + Hydroxy ethyl Thiamin diphosphate  (cytosol)
   Genes: HMPREF3200_RS00875 and HMPREF3200_RS00870
   MetaNetX MNXR73600

16. (S)-2-Acetolactate isomerase, EC 5.4.99.3, 1.1.1.86
   (S)-2-Acetolactate ⇌ 2-Oxo-3-hydroxyisovalerate  (cytosol)
   Genes: HMPREF3200_RS00880
   MetaNetX MNXR74397

17. ketol-acid reductoisomerase (2,3-dihydroxy-3-methylbutanoate), EC 1.1.1.86
   (R)-2,3-Dihydroxy-3-methylbutanoate + NADP+ ⇌ 2-Oxo-3-hydroxyisovalerate + H+ + NADPH  (cytosol)
   Genes: HMPREF3200_RS00880
   MetaNetX MNXR74267

18. 2-Methylacetyl-CoA thiolase, EC 2.3.1.16
   2-methylacetoacetyl-CoA(4-) + CoA → Acetyl-CoA + Propanoyl-CoA  (cytosol)
   Genes: HMPREF3200_RS07175
   MetaNetX MNXR342

19. methylmalonate-semialdehyde dehydrogenase, EC 1.2.1.27
   2-methyl-3-oxopropanoate + CoA + NAD+ → CO2 + NADH + Propanoyl-CoA  (cytosol)
   Genes: HMPREF3200_RS04145
   MetaNetX MNXR3609

20. methylmalonate-semialdehyde dehydrogenase (malonic semialdehyde), EC 1.2.1.27
   CoA + 3-oxopropanoate + NAD+ → Acetyl-CoA + CO2 + NADH  (cytosol)
   Genes: HMPREF3200_RS04145
   MetaNetX MNXR3607

Genes: HMPREF3200_RS00880, HMPREF3200_RS00870, HMPREF3200_RS00875, HMPREF3200_RS09510, HMPREF3200_RS07150, HMPREF3200_RS00885, HMPREF3200_RS00330, HMPREF3200_RS07175, HMPREF3200_RS04145